One subsystem of AGORA2 Campylobacter jejuni subsp jejuni D2600, a genome-scale metabolic model of Campylobacter jejuni subsp jejuni D2600, version 2.01: 213 reactions.

1. 2-Demethylmenaquinone 8 diffusion extracellular to periplasm
   2-Demethylmenaquinone 8 [extracellular space] ⇌ 2-Demethylmenaquinone 8 [periplasm]

2. 2-Demethylmenaquinone 8 uptake via ABC transporter, periplasmatic
   2-Demethylmenaquinone 8 [periplasm] + ATP [cytosol] + H2O [cytosol] → 2-Demethylmenaquinone 8 [cytosol] + ADP [cytosol] + H+ [cytosol] + phosphate [cytosol]

3. 7-Aminoclonazepam diffusion extracellular to periplasm
   7-Aminoclonazepam [extracellular space] ⇌ 7-Aminoclonazepam [periplasm]

4. 7-Aminoclonazepam transport, reversible, hypothetical reaction, periplasmatic
   7-Aminoclonazepam [periplasm] ⇌ 7-Aminoclonazepam [cytosol]

5. acetate diffusion extracellular to periplasm
   Acetate [extracellular space] ⇌ Acetate [periplasm]

6. acetate transporter, periplasmatic
   Acetate [periplasm] ⇌ Acetate [cytosol]

7. Adenine diffusion extracellular to periplasm
   Adenine [extracellular space] ⇌ Adenine [periplasm]

8. 2-Oxoglutarate diffusion extracellular to periplasm
   2-Oxoglutarate [extracellular space] ⇌ 2-Oxoglutarate [periplasm]

9. 2-oxoglutarate reversible transport via symport, periplasmatic
   2-Oxoglutarate [periplasm] + H+ [periplasm] ⇌ 2-Oxoglutarate [cytosol] + H+ [cytosol]

10. L-alanyl-L-aspartate diffusion extracellular to periplasm
   L-alanyl-L-aspartate [extracellular space] ⇌ L-alanyl-L-aspartate [periplasm]

11. L-alanyl-L-aspartate transport via ABC system, periplasmatic
   L-alanyl-L-aspartate [periplasm] + ATP [cytosol] + H2O [cytosol] → ADP [cytosol] + L-alanyl-L-aspartate [cytosol] + H+ [cytosol] + phosphate [cytosol]

12. L-alanyl-L-glutamine diffusion extracellular to periplasm
   L-alanyl-L-glutamine [extracellular space] ⇌ L-alanyl-L-glutamine [periplasm]

13. L-alanyl-L-glutamine transport via ABC system, periplasmatic
   L-alanyl-L-glutamine [periplasm] + ATP [cytosol] + H2O [cytosol] → ADP [cytosol] + L-alanyl-L-glutamine [cytosol] + H+ [cytosol] + phosphate [cytosol]

14. L-alanyl-L-glutamate diffusion extracellular to periplasm
   L-alanyl-L-glutamate [extracellular space] ⇌ L-alanyl-L-glutamate [periplasm]

15. L-alanyl-L-glutamate transport via ABC system, periplasmatic
   L-alanyl-L-glutamate [periplasm] + ATP [cytosol] + H2O [cytosol] → ADP [cytosol] + L-alanyl-L-glutamate [cytosol] + H+ [cytosol] + phosphate [cytosol]

16. L-alanylglycine diffusion extracellular to periplasm
   L-alanylglycine [extracellular space] ⇌ L-alanylglycine [periplasm]

17. L-alanylglycine transport via ABC system, periplasmatic
   L-alanylglycine [periplasm] + ATP [cytosol] + H2O [cytosol] → ADP [cytosol] + L-alanylglycine [cytosol] + H+ [cytosol] + phosphate [cytosol]

18. L-alanyl-L-histidine diffusion extracellular to periplasm
   L-alanyl-L-histidine [extracellular space] ⇌ L-alanyl-L-histidine [periplasm]

19. L-alanyl-L-histidine transport via ABC system, periplasmatic
   L-alanyl-L-histidine [periplasm] + ATP [cytosol] + H2O [cytosol] → ADP [cytosol] + L-alanyl-L-histidine [cytosol] + H+ [cytosol] + phosphate [cytosol]

20. L-alanyl-L-leucine diffusion extracellular to periplasm
   L-alanyl-L-leucine [extracellular space] ⇌ L-alanyl-L-leucine [periplasm]

21. L-alanyl-L-leucine transport via ABC system, periplasmatic
   L-alanyl-L-leucine [periplasm] + ATP [cytosol] + H2O [cytosol] → ADP [cytosol] + L-alanyl-L-leucine [cytosol] + H+ [cytosol] + phosphate [cytosol]

22. L-alanyl-L-threonine diffusion extracellular to periplasm
   L-alanyl-L-threonine [extracellular space] ⇌ L-alanyl-L-threonine [periplasm]

23. L-alanyl-L-threonine transport via ABC system, periplasmatic
   L-alanyl-L-threonine [periplasm] + ATP [cytosol] + H2O [cytosol] → ADP [cytosol] + L-alanyl-L-threonine [cytosol] + H+ [cytosol] + phosphate [cytosol]

24. 7-Amino Nitrozepam diffusion extracellular to periplasm
   7-Amino Nitrozepam [extracellular space] ⇌ 7-Amino Nitrozepam [periplasm]

25. 7-Amino Nitrozepam transport, reversible, hypothetical reaction, periplasmatic
   7-Amino Nitrozepam [periplasm] ⇌ 7-Amino Nitrozepam [cytosol]

26. L-asparagine diffusion extracellular to periplasm
   L-asparagine [extracellular space] ⇌ L-asparagine [periplasm]

27. L-asparagine reversible transport via proton symport, periplasmatic
   L-asparagine [periplasm] + H+ [periplasm] ⇌ L-asparagine [cytosol] + H+ [cytosol]

28. arsenite diffusion extracellular to periplasm
   arsenite [extracellular space] ⇌ arsenite [periplasm]

29. arsenite transport via diffusion, periplasmatic
   arsenite [periplasm] ⇌ arsenite [cytosol]

30. arsenate diffusion extracellular to periplasm
   arsenate [extracellular space] ⇌ arsenate [periplasm]

31. Arsenate transport via permease, periplasmatic
   arsenate [periplasm] ⇌ arsenate [cytosol]

32. L-aspartate diffusion extracellular to periplasm
   L-aspartate [extracellular space] ⇌ L-aspartate [periplasm]

33. L-asparate transport via proton symport (3 H), periplasmatic
   L-aspartate [periplasm] + 3 H+ [periplasm] → L-aspartate [cytosol] + 3 H+ [cytosol]

34. L-aspartate transport in via proton symport, periplasmatic
   L-aspartate [periplasm] + H+ [periplasm] → L-aspartate [cytosol] + H+ [cytosol]

35. Benzamide transport via proton symport, periplasm
   Benzamide [periplasm] + H+ [periplasm] ⇌ Benzamide [cytosol] + H+ [cytosol]

36. beta-glucuronidase reaction product export Benzoate, periplasmatic
   benzoate [cytosol] → benzoate [periplasm]

37. benzoate diffusion extracellular to periplasm
   benzoate [extracellular space] ⇌ benzoate [periplasm]

38. chenodeoxycholate diffusion extracellular to periplasm
   chenodeoxycholate [extracellular space] ⇌ chenodeoxycholate [periplasm]

39. calcium(2+) diffusion extracellular to periplasm, EC 3.6.3.8
   calcium(2+) [extracellular space] ⇌ calcium(2+) [periplasm]

40. Calcium transport via proton antiport, irreversible, periplasmatic
   calcium(2+) [periplasm] + H+ [cytosol] → calcium(2+) [cytosol] + H+ [periplasm]

41. cadmium transport out via ABC system, periplasmatic
   ATP [cytosol] + Cadmium [cytosol] + H2O [cytosol] → ADP [cytosol] + Cadmium [periplasm] + H+ [cytosol] + phosphate [cytosol]

42. cadmium transport out via antiport, reversible, periplasmatic
   Cadmium [cytosol] + H+ [periplasm] + potassium [periplasm] ⇌ Cadmium [periplasm] + H+ [cytosol] + potassium [cytosol]

43. Cadmium diffusion extracellular to periplasm
   Cadmium [extracellular space] ⇌ Cadmium [periplasm]

44. potassium transport via uniport reversible (facilitated diffusion), periplasmatic
   potassium [periplasm] ⇌ potassium [cytosol]

45. potassium proton antiporter irreversible, periplasmatic
   H+ [periplasm] + potassium [cytosol] → H+ [cytosol] + potassium [periplasm]

46. potassium diffusion extracellular to periplasm
   potassium [extracellular space] ⇌ potassium [periplasm]

47. ZN2t4, periplasmatic
   H+ [periplasm] + potassium [periplasm] + Zinc [cytosol] ⇌ H+ [cytosol] + potassium [cytosol] + Zinc [periplasm]

48. Zinc diffusion extracellular to periplasm
   Zinc [extracellular space] ⇌ Zinc [periplasm]

49. zinc transport via ABC system, periplasmatic, EC 3.6.3.5
   ATP [cytosol] + H2O [cytosol] + Zinc [periplasm] → ADP [cytosol] + H+ [cytosol] + phosphate [cytosol] + Zinc [cytosol]

50. L-cysteinylglycine diffusion extracellular to periplasm
   L-cysteinylglycine [extracellular space] ⇌ L-cysteinylglycine [periplasm]

51. L-cysteinylglycine transport via ABC system, periplasmatic
   ATP [cytosol] + L-cysteinylglycine [periplasm] + H2O [cytosol] → ADP [cytosol] + L-cysteinylglycine [cytosol] + H+ [cytosol] + phosphate [cytosol]

52. Chloramphenicol diffusion extracellular to periplasm
   Chloramphenicol [extracellular space] ⇌ Chloramphenicol [periplasm]

53. Chloramphenicol transport, reversible, hypothetical reaction, periplasmatic
   Chloramphenicol [periplasm] ⇌ Chloramphenicol [cytosol]

54. Cholate diffusion extracellular to periplasm
   Cholate [extracellular space] ⇌ Cholate [periplasm]

55. Chloride diffusion extracellular to periplasm
   Chloride [extracellular space] ⇌ Chloride [periplasm]

56. Major Facilitator(MFS) TCDB:2.A.1.14.6, periplasmatic
   Chloride [periplasm] ⇌ Chloride [cytosol]

57. carbon dioxide diffusion extracellular to periplasm
   CO2 [extracellular space] ⇌ CO2 [periplasm]

58. CO2 Transporter via Diffusion, periplasmatic
   CO2 [periplasm] ⇌ CO2 [cytosol]

59. Co2+ diffusion extracellular to periplasm
   Co2+ [extracellular space] ⇌ Co2+ [periplasm]

60. cobalt transport in/out via permease (no H+), periplasmatic
   Co2+ [cytosol] ⇌ Co2+ [periplasm]

61. Cu2+ diffusion extracellular to periplasm
   Cu2+ [extracellular space] ⇌ Cu2+ [periplasm]

62. Copper transport via ABC system, periplasmatic
   ATP [cytosol] + Cu2+ [periplasm] + H2O [cytosol] → ADP [cytosol] + Cu2+ [cytosol] + H+ [cytosol] + phosphate [cytosol]

63. Copper export via ATPase, periplasmatic
   ATP [cytosol] + Cu2+ [cytosol] + H2O [cytosol] → ADP [cytosol] + Cu2+ [periplasm] + H+ [cytosol] + phosphate [cytosol]

64. L-cysteine diffusion extracellular to periplasm
   L-cysteine [extracellular space] ⇌ L-cysteine [periplasm]

65. L-cysteine reversible transport via proton symport, periplasmatic
   L-cysteine [periplasm] + H+ [periplasm] ⇌ L-cysteine [cytosol] + H+ [cytosol]

66. Clonazepam diffusion extracellular to periplasm
   Clonazepam [extracellular space] ⇌ Clonazepam [periplasm]

67. Clonazepam transport, reversible, hypothetical reaction, periplasmatic
   Clonazepam [periplasm] ⇌ Clonazepam [cytosol]

68. deoxycholic acid diffusion extracellular to periplasm
   deoxycholic acid [extracellular space] ⇌ deoxycholic acid [periplasm]

69. laurate diffusion extracellular to periplasm
   laurate [extracellular space] ⇌ laurate [periplasm]

70. Fatty acid (dodecanoate) transport via facilitated irreversible diffusion, periplasmatic
   laurate [periplasm] ⇌ laurate [cytosol]

71. glycochenodeoxycholate diffusion extracellular to periplasm
   glycochenodeoxycholate [extracellular space] ⇌ glycochenodeoxycholate [periplasm]

72. Dimethyl sulfoxide diffusion extracellular to periplasm
   Dimethyl sulfoxide [extracellular space] ⇌ Dimethyl sulfoxide [periplasm]

73. Dimethyl sulfide diffusion extracellular to periplasm
   Dimethyl sulfide [extracellular space] ⇌ Dimethyl sulfide [periplasm]

74. Fe2+ diffusion extracellular to periplasm
   Fe2+ [extracellular space] ⇌ Fe2+ [periplasm]

75. iron (II) transport via ABC system, periplasmatic
   ATP [cytosol] + Fe2+ [periplasm] + H2O [cytosol] → ADP [cytosol] + Fe2+ [cytosol] + H+ [cytosol] + phosphate [cytosol]

76. Fe3+ diffusion extracellular to periplasm
   Fe3+ [extracellular space] ⇌ Fe3+ [periplasm]

77. iron (III) transport via ABC system, periplasmatic, EC 3.6.3.30
   ATP [cytosol] + Fe3+ [periplasm] + H2O [cytosol] → ADP [cytosol] + Fe3+ [cytosol] + H+ [cytosol] + phosphate [cytosol]

78. Ferrichrome diffusion extracellular to periplasm
   Ferrichrome [extracellular space] ⇌ Ferrichrome [periplasm]

79. Ferrichrome transport via ABC module, periplasmatic, EC 3.6.3.34
   ATP [cytosol] + Ferrichrome [periplasm] + H2O [cytosol] → ADP [cytosol] + Ferrichrome [cytosol] + H+ [cytosol] + phosphate [cytosol]

80. Fumarate diffusion extracellular to periplasm
   Fumarate [extracellular space] ⇌ Fumarate [periplasm]

81. fumarate reversible transport via symport, periplasmatic
   Fumarate [periplasm] + H+ [periplasm] ⇌ Fumarate [cytosol] + H+ [cytosol]

82. D-Galactose diffusion extracellular to periplasm
   D-Galactose [extracellular space] ⇌ D-Galactose [periplasm]

83. D-Galactose Transport via Proton Symport, periplasmatic
   D-Galactose [periplasm] + 2 H+ [periplasm] ⇌ D-Galactose [cytosol] + 2 H+ [cytosol]

84. glycolaldehyde diffusion extracellular to periplasm
   glycolaldehyde [extracellular space] ⇌ glycolaldehyde [periplasm]

85. Glycoaldehydye reversible transport, periplasmatic
   glycolaldehyde [periplasm] ⇌ glycolaldehyde [cytosol]

86. Glycocholate diffusion extracellular to periplasm
   glycocholate [extracellular space] ⇌ glycocholate [periplasm]

87. D-glucose diffusion extracellular to periplasm
   D-glucose [extracellular space] ⇌ D-glucose [periplasm]

88. D-glucose transport in via proton symport, periplasmatic
   D-glucose [periplasm] + H+ [periplasm] → D-glucose [cytosol] + H+ [cytosol]

89. L-glutamate diffusion extracellular to periplasm
   L-glutamate [extracellular space] ⇌ L-glutamate [periplasm]

90. Na+/glutamate symport (reversible), periplasmatic
   L-glutamate [periplasm] + Sodium [periplasm] ⇌ L-glutamate [cytosol] + Sodium [cytosol]

91. Glycyl-L-asparagine diffusion extracellular to periplasm
   Glycyl-L-asparagine [extracellular space] ⇌ Glycyl-L-asparagine [periplasm]

92. Glycyl-L-asparagine transport via ABC system, periplasmatic
   ATP [cytosol] + Glycyl-L-asparagine [periplasm] + H2O [cytosol] → ADP [cytosol] + Glycyl-L-asparagine [cytosol] + H+ [cytosol] + phosphate [cytosol]

93. Glycyl-L-aspartate diffusion extracellular to periplasm
   Glycyl-L-aspartate [extracellular space] ⇌ Glycyl-L-aspartate [periplasm]

94. Glycyl-L-aspartate transport via ABC system, periplasmatic
   ATP [cytosol] + Glycyl-L-aspartate [periplasm] + H2O [cytosol] → ADP [cytosol] + Glycyl-L-aspartate [cytosol] + H+ [cytosol] + phosphate [cytosol]

95. Glycerol 3-phosphate diffusion extracellular to periplasm
   Glycerol 3-phosphate [extracellular space] ⇌ Glycerol 3-phosphate [periplasm]

96. glycerol-3-phosphate transport in via proton symport, periplasmatic
   Glycerol 3-phosphate [periplasm] + H+ [periplasm] ⇌ Glycerol 3-phosphate [cytosol] + H+ [cytosol]

97. Gly-Cys diffusion extracellular to periplasm
   Gly-Cys [extracellular space] ⇌ Gly-Cys [periplasm]

98. Gly-Cys ABC transporter, periplasmatic
   ATP [cytosol] + Gly-Cys [periplasm] + H2O [cytosol] → ADP [cytosol] + Gly-Cys [cytosol] + H+ [cytosol] + phosphate [cytosol]

99. Glycyl-L-glutamine diffusion extracellular to periplasm
   Glycyl-L-glutamine [extracellular space] ⇌ Glycyl-L-glutamine [periplasm]

100. Glycyl-L-glutamine transport via ABC system, periplasmatic
   ATP [cytosol] + Glycyl-L-glutamine [periplasm] + H2O [cytosol] → ADP [cytosol] + Glycyl-L-glutamine [cytosol] + H+ [cytosol] + phosphate [cytosol]

101. Glycyl-L-glutamate diffusion extracellular to periplasm
   Glycyl-L-glutamate [extracellular space] ⇌ Glycyl-L-glutamate [periplasm]

102. Glycyl-L-glutamate transport via ABC system, periplasmatic
   ATP [cytosol] + Glycyl-L-glutamate [periplasm] + H2O [cytosol] → ADP [cytosol] + Glycyl-L-glutamate [cytosol] + H+ [cytosol] + phosphate [cytosol]

103. Glycylleucine diffusion extracellular to periplasm
   Glycylleucine [extracellular space] ⇌ Glycylleucine [periplasm]

104. Transport of Glycylleucine by the Apical Pept1 Amino Acid Transporters, periplasmatic
   Glycylleucine [periplasm] + H+ [periplasm] → Glycylleucine [cytosol] + H+ [cytosol]

105. Glycyl-L-methionine diffusion extracellular to periplasm
   Glycyl-L-methionine [extracellular space] ⇌ Glycyl-L-methionine [periplasm]

106. Glycyl-L-methionine transport via ABC system, periplasmatic
   ATP [cytosol] + Glycyl-L-methionine [periplasm] + H2O [cytosol] → ADP [cytosol] + Glycyl-L-methionine [cytosol] + H+ [cytosol] + phosphate [cytosol]

107. Glycylphenylalanine diffusion extracellular to periplasm
   Glycylphenylalanine [extracellular space] ⇌ Glycylphenylalanine [periplasm]

108. Glycyl-L-phenylalanine transport via ABC system, periplasmatic
   ATP [cytosol] + Glycylphenylalanine [periplasm] + H2O [cytosol] → ADP [cytosol] + Glycylphenylalanine [cytosol] + H+ [cytosol] + phosphate [cytosol]

109. Glycylproline diffusion extracellular to periplasm
   Glycylproline [extracellular space] ⇌ Glycylproline [periplasm]

110. Glycyl-L-proline transport via ABC system, periplasmatic
   ATP [cytosol] + Glycylproline [periplasm] + H2O [cytosol] → ADP [cytosol] + Glycylproline [cytosol] + H+ [cytosol] + phosphate [cytosol]

111. Glycyl-L-tyrosine diffusion extracellular to periplasm
   Glycyl-L-tyrosine [extracellular space] ⇌ Glycyl-L-tyrosine [periplasm]

112. Glycyl-L-tyrosine transport via ABC system, periplasmatic
   ATP [cytosol] + Glycyl-L-tyrosine [periplasm] + H2O [cytosol] → ADP [cytosol] + Glycyl-L-tyrosine [cytosol] + H+ [cytosol] + phosphate [cytosol]

113. Glycine diffusion extracellular to periplasm
   Glycine [extracellular space] ⇌ Glycine [periplasm]

114. Water diffusion extracellular to periplasm
   H2O [extracellular space] ⇌ H2O [periplasm]

115. H2O Transport via Diffusion, periplasmatic
   H2O [periplasm] ⇌ H2O [cytosol]

116. Mercury (Hg+2) ABC transporter, periplasmatic
   ATP [cytosol] + H2O [cytosol] + Hg2+ [cytosol] → ADP [cytosol] + H+ [cytosol] + Hg2+ [periplasm] + phosphate [cytosol]

117. Hg2+ diffusion extracellular to periplasm
   Hg2+ [extracellular space] ⇌ Hg2+ [periplasm]

118. proton diffusion extracellular to periplasm
   H+ [extracellular space] ⇌ H+ [periplasm]

119. L-isoleucine diffusion extracellular to periplasm
   L-isoleucine [extracellular space] ⇌ L-isoleucine [periplasm]

120. L-isoleucine transport via ABC system, periplasmatic
   ATP [cytosol] + H2O [cytosol] + L-isoleucine [periplasm] → ADP [cytosol] + H+ [cytosol] + L-isoleucine [cytosol] + phosphate [cytosol]

121. D-lactate diffusion extracellular to periplasm
   D-lactate [extracellular space] ⇌ D-lactate [periplasm]

122. D-Lactate Transport via Proton Symport, periplasmatic
   H+ [periplasm] + D-lactate [periplasm] ⇌ H+ [cytosol] + D-lactate [cytosol]

123. L-lactate diffusion extracellular to periplasm
   L-lactate [extracellular space] ⇌ L-lactate [periplasm]

124. L-Lactate Reversible Transport via Proton Symport, periplasmatic
   H+ [periplasm] + L-lactate [periplasm] ⇌ H+ [cytosol] + L-lactate [cytosol]

125. L-leucine diffusion extracellular to periplasm
   L-leucine [extracellular space] ⇌ L-leucine [periplasm]

126. L-leucine transport via ABC system, periplasmatic
   ATP [cytosol] + H2O [cytosol] + L-leucine [periplasm] → ADP [cytosol] + H+ [cytosol] + L-leucine [cytosol] + phosphate [cytosol]

127. Glycodeoxycholic Acid diffusion extracellular to periplasm
   Glycodeoxycholic Acid [extracellular space] ⇌ Glycodeoxycholic Acid [periplasm]

128. (S)-malate(2-) diffusion extracellular to periplasm
   L-malate [extracellular space] ⇌ L-malate [periplasm]

129. na1[c]/malate symporter, periplasmatic
   L-malate [periplasm] + Sodium [periplasm] ⇌ L-malate [cytosol] + Sodium [cytosol]

130. L-malate reversible transport via proton symport, periplasmatic
   H+ [periplasm] + L-malate [periplasm] ⇌ H+ [cytosol] + L-malate [cytosol]

131. methanol diffusion extracellular to periplasm
   methanol [extracellular space] ⇌ methanol [periplasm]

132. Methanol Diffusion, periplasmatic
   methanol [periplasm] ⇌ methanol [cytosol]

133. L-methionyl-L-alanine diffusion extracellular to periplasm
   L-methionyl-L-alanine [extracellular space] ⇌ L-methionyl-L-alanine [periplasm]

134. L-methionyl-L-alanine transport via ABC system, periplasmatic
   ATP [cytosol] + H2O [cytosol] + L-methionyl-L-alanine [periplasm] → ADP [cytosol] + H+ [cytosol] + L-methionyl-L-alanine [cytosol] + phosphate [cytosol]

135. L-methionine-R-sulfoxide diffusion extracellular to periplasm
   L-methionine-R-sulfoxide [extracellular space] ⇌ L-methionine-R-sulfoxide [periplasm]

136. L-methionine R-oxide transport via ABC system, periplasmatic
   ATP [cytosol] + H2O [cytosol] + L-methionine-R-sulfoxide [periplasm] → ADP [cytosol] + H+ [cytosol] + L-methionine-R-sulfoxide [cytosol] + phosphate [cytosol]

137. L-Methionine Sulfoxide diffusion extracellular to periplasm
   L-Methionine Sulfoxide [extracellular space] ⇌ L-Methionine Sulfoxide [periplasm]

138. L-methionine S-oxide transport via ABC system, periplasmatic
   ATP [cytosol] + H2O [cytosol] + L-Methionine Sulfoxide [periplasm] → ADP [cytosol] + H+ [cytosol] + L-Methionine Sulfoxide [cytosol] + phosphate [cytosol]

139. D-Methionine diffusion extracellular to periplasm
   D-Methionine [extracellular space] ⇌ D-Methionine [periplasm]

140. D-methionine transport via ABC system, periplasmatic
   ATP [cytosol] + H2O [cytosol] + D-Methionine [periplasm] → ADP [cytosol] + H+ [cytosol] + D-Methionine [cytosol] + phosphate [cytosol]

141. L-methionine diffusion extracellular to periplasm
   L-methionine [extracellular space] ⇌ L-methionine [periplasm]

142. L-methionine transport via ABC system, periplasmatic
   ATP [cytosol] + H2O [cytosol] + L-methionine [periplasm] → ADP [cytosol] + H+ [cytosol] + L-methionine [cytosol] + phosphate [cytosol]

143. magnesium diffusion extracellular to periplasm
   magnesium [extracellular space] ⇌ magnesium [periplasm]

144. magnesium transport via ABC system, periplasmatic
   ATP [cytosol] + H2O [cytosol] + magnesium [periplasm] → ADP [cytosol] + H+ [cytosol] + magnesium [cytosol] + phosphate [cytosol]

145. magnesium transport in/out via permease (no H+), periplasmatic
   magnesium [cytosol] ⇌ magnesium [periplasm]

146. Menaquinone Secretion/ Uptake (Menaquinone 8), periplasmatic
   Menaquinone 8 [cytosol] ⇌ Menaquinone 8 [periplasm]

147. Menaquinone 8 diffusion extracellular to periplasm
   Menaquinone 8 [extracellular space] ⇌ Menaquinone 8 [periplasm]

148. Mn2+ diffusion extracellular to periplasm
   Mn2+ [extracellular space] ⇌ Mn2+ [periplasm]

149. manganese transport in via proton symport, periplasmatic
   H+ [periplasm] + Mn2+ [periplasm] → H+ [cytosol] + Mn2+ [cytosol]

150. Sodium diffusion extracellular to periplasm
   Sodium [extracellular space] ⇌ Sodium [periplasm]

151. Nicotinate diffusion extracellular to periplasm
   Nicotinate [extracellular space] ⇌ Nicotinate [periplasm]

152. sodium transport out via proton antiport, periplasmatic
   H+ [periplasm] + Sodium [cytosol] → H+ [cytosol] + Sodium [periplasm]

153. Nicotinamide transport by proton symport reversible, periplasmatic
   H+ [cytosol] + Nicotinamide [cytosol] ⇌ H+ [periplasm] + Nicotinamide [periplasm]

154. Nicotinamide diffusion extracellular to periplasm
   Nicotinamide [extracellular space] ⇌ Nicotinamide [periplasm]

155. Nitrosochloramphenicol diffusion extracellular to periplasm
   Nitrosochloramphenicol [extracellular space] ⇌ Nitrosochloramphenicol [periplasm]

156. Nitrosochloramphenicol transport, reversible, hypothetical reaction, periplasmatic
   Nitrosochloramphenicol [periplasm] ⇌ Nitrosochloramphenicol [cytosol]

157. Transport of Ammonium ion, periplasmatic
   Ammonium [periplasm] ⇌ Ammonium [cytosol]

158. Ammonium diffusion extracellular to periplasm
   Ammonium [extracellular space] ⇌ Ammonium [periplasm]

159. NMN diffusion extracellular to periplasm
   NMN [extracellular space] ⇌ NMN [periplasm]

160. Nitrite diffusion extracellular to periplasm
   Nitrite [extracellular space] ⇌ Nitrite [periplasm]

161. Nitrate diffusion extracellular to periplasm
   Nitrate [extracellular space] ⇌ Nitrate [periplasm]

162. Nitrazepam, Benzalin, Neozepam diffusion extracellular to periplasm
   Nitrazepam, Benzalin, Neozepam [extracellular space] ⇌ Nitrazepam, Benzalin, Neozepam [periplasm]

163. Nitrazepam transport, reversible, hypothetical reaction, periplasmatic
   Nitrazepam, Benzalin, Neozepam [periplasm] ⇌ Nitrazepam, Benzalin, Neozepam [cytosol]

164. O2 transport in via diffusion, periplasmatic
   O2 [periplasm] → O2 [cytosol]

165. O2 diffusion extracellular to periplasm
   O2 [extracellular space] ⇌ O2 [periplasm]

166. Oxalate secretion by diffusion, periplasmatic
   oxalate(2-) [cytosol] → oxalate(2-) [periplasm]

167. oxalate(2-) diffusion extracellular to periplasm
   oxalate(2-) [extracellular space] ⇌ oxalate(2-) [periplasm]

168. Lead diffusion extracellular to periplasm
   Lead [extracellular space] ⇌ Lead [periplasm]

169. Lead (Pb+2) ABC transporter, periplasmatic
   ATP [cytosol] + H2O [cytosol] + Lead [cytosol] → ADP [cytosol] + H+ [cytosol] + Lead [periplasm] + phosphate [cytosol]

170. p-Cresol diffusion extracellular to periplasm
   p-Cresol [extracellular space] ⇌ p-Cresol [periplasm]

171. p-cresol transport via proton symport, periplasmatic
   H+ [periplasm] + p-Cresol [periplasm] ⇌ H+ [cytosol] + p-Cresol [cytosol]

172. Protoheme diffusion extracellular to periplasm
   Protoheme [extracellular space] ⇌ Protoheme [periplasm]

173. Heme transport via ABC system, periplasmatic
   ATP [cytosol] + H2O [cytosol] + Protoheme [periplasm] → ADP [cytosol] + H+ [cytosol] + Protoheme [cytosol] + phosphate [cytosol]

174. Pimelate diffusion extracellular to periplasm
   Pimelate [extracellular space] ⇌ Pimelate [periplasm]

175. pimelate transport via diffusion, reversible, periplasmatic
   Pimelate [periplasm] ⇌ Pimelate [cytosol]

176. phosphate transport via ABC system, periplasmatic
   ATP [cytosol] + H2O [cytosol] + phosphate [periplasm] → ADP [cytosol] + H+ [cytosol] + 2 phosphate [cytosol]

177. PIt6b irreversible, periplasmatic
   H+ [periplasm] + phosphate [periplasm] → H+ [cytosol] + phosphate [cytosol]

178. PIt7ir, periplasmatic
   3 Sodium [periplasm] + phosphate [periplasm] → 3 Sodium [cytosol] + phosphate [cytosol]

179. hydrogenphosphate diffusion extracellular to periplasm
   phosphate [extracellular space] ⇌ phosphate [periplasm]

180. (R)-Pantothenate diffusion extracellular to periplasm
   (R)-Pantothenate [extracellular space] ⇌ (R)-Pantothenate [periplasm]

181. Pantothenate sodium symporter, periplasmatic
   Sodium [periplasm] + (R)-Pantothenate [periplasm] → Sodium [cytosol] + (R)-Pantothenate [cytosol]

182. Diphosphate export via proton symport, periplasmatic
   H+ [cytosol] + Diphosphate [cytosol] → H+ [periplasm] + Diphosphate [periplasm]

183. Diphosphate diffusion extracellular to periplasm
   Diphosphate [extracellular space] ⇌ Diphosphate [periplasm]

184. L-proline diffusion extracellular to periplasm
   L-proline [extracellular space] ⇌ L-proline [periplasm]

185. Transport of Proline via Pat4, periplasmatic
   L-proline [periplasm] ⇌ L-proline [cytosol]

186. L proline transport in via proton symport, periplasmatic
   H+ [periplasm] + L-proline [periplasm] → H+ [cytosol] + L-proline [cytosol]

187. Na+/Proline-L Symporter, periplasmatic
   Sodium [periplasm] + L-proline [periplasm] → Sodium [cytosol] + L-proline [cytosol]

188. pyruvate diffusion extracellular to periplasm
   Pyruvate [extracellular space] ⇌ Pyruvate [periplasm]

189. Transport of Pyruvate Reversible via Proton Symport, periplasmatic
   H+ [periplasm] + Pyruvate [periplasm] ⇌ H+ [cytosol] + Pyruvate [cytosol]

190. Riboflavin diffusion extracellular to periplasm
   Riboflavin [extracellular space] ⇌ Riboflavin [periplasm]

191. riboflavin transport in via proton symport reversible, periplasmatic
   H+ [periplasm] + Riboflavin [periplasm] ⇌ H+ [cytosol] + Riboflavin [cytosol]

192. L-serine diffusion extracellular to periplasm
   L-serine [extracellular space] ⇌ L-serine [periplasm]

193. Major Facilitator (Mfs) Tcdb:2.A.18.8.1, periplasmatic
   H+ [periplasm] + L-serine [periplasm] → H+ [cytosol] + L-serine [cytosol]

194. Major Facilitator (Mfs) Tcdb:2.A.1.44.1, periplasmatic
   L-serine [periplasm] ⇌ L-serine [cytosol]

195. sulfate diffusion extracellular to periplasm
   sulfate [extracellular space] ⇌ sulfate [periplasm]

196. sulfate transport in via proton symport, periplasmatic
   H+ [periplasm] + sulfate [periplasm] ⇌ H+ [cytosol] + sulfate [cytosol]

197. Spermidine diffusion extracellular to periplasm
   Spermidine [extracellular space] ⇌ Spermidine [periplasm]

198. spermidine transport via ABC system, periplasmatic, EC 3.6.3.31
   ATP [cytosol] + H2O [cytosol] + Spermidine [periplasm] → ADP [cytosol] + H+ [cytosol] + phosphate [cytosol] + Spermidine [cytosol]

199. Succinate diffusion extracellular to periplasm
   Succinate [extracellular space] ⇌ Succinate [periplasm]

200. Succintate transport via proton symport (3 H), periplasmatic
   3 H+ [periplasm] + Succinate [periplasm] → 3 H+ [cytosol] + Succinate [cytosol]

201. succinate transport via proton symport, periplasmatic
   H+ [periplasm] + Succinate [periplasm] ⇌ H+ [cytosol] + Succinate [cytosol]

202. Taurine diffusion extracellular to periplasm
   Taurine [extracellular space] ⇌ Taurine [periplasm]

203. Taurocholate diffusion extracellular to periplasm
   taurocholate [extracellular space] ⇌ taurocholate [periplasm]

204. taurochenodeoxycholate diffusion extracellular to periplasm
   taurochenodeoxycholate [extracellular space] ⇌ taurochenodeoxycholate [periplasm]

205. Taurodeoxycholic acid diffusion extracellular to periplasm
   Taurodeoxycholic acid [extracellular space] ⇌ Taurodeoxycholic acid [periplasm]

206. Thiamin diffusion extracellular to periplasm
   Thiamin [extracellular space] ⇌ Thiamin [periplasm]

207. thiamine transport via ABC system, periplasmatic
   ATP [cytosol] + H2O [cytosol] + Thiamin [periplasm] → ADP [cytosol] + H+ [cytosol] + phosphate [cytosol] + Thiamin [cytosol]

208. Trimethylamine N-oxide diffusion extracellular to periplasm
   Trimethylamine N-oxide [extracellular space] ⇌ Trimethylamine N-oxide [periplasm]

209. trimethylamine diffusion extracellular to periplasm
   trimethylamine [extracellular space] ⇌ trimethylamine [periplasm]

210. tetradecanoate (n-C14:0) diffusion extracellular to periplasm
   tetradecanoate (n-C14:0) [extracellular space] ⇌ tetradecanoate (n-C14:0) [periplasm]

211. Tetradecanoate transport via proton symport, periplasmatic
   H+ [periplasm] + tetradecanoate (n-C14:0) [periplasm] → H+ [cytosol] + tetradecanoate (n-C14:0) [cytosol]

212. L-valine diffusion extracellular to periplasm
   L-valine [extracellular space] ⇌ L-valine [periplasm]

213. L-valine transport via ABC system, periplasmatic
   ATP [cytosol] + H2O [cytosol] + L-valine [periplasm] → ADP [cytosol] + H+ [cytosol] + phosphate [cytosol] + L-valine [cytosol]

Subsystem: Transport, periplasmatic